AGORA2 Escherichia coli DEC1C: Fructose and mannose metabolism
Organism: Escherichia coli DEC1C
31 reactions and 63 genes.

- D-Allose + ATP ⇌ ADP + D-Allose 6-phosphate + proton in the cytosol. ATP:D-allose 6-phosphotransferase, encoded by WP_000291307.1.
- 2-(alpha-D-Mannosyl)-3-phosphoglycerate + Water ⇌ proton + 2(alpha-D-Mannosyl)-D-glycerate + hydrogenphosphate in the cytosol. alpha-D-mannosyl-3-phosphoglycerate phosphohydrolase, encoded by WP_001339356.1.
- beta-D-Fructose 2-phosphate + Water ⇌ D-Fructose + proton + hydrogenphosphate in the cytosol. D-Fructose 2-phosphate phosphatase, encoded by WP_001298457.1.
- ATP + D-Fructose → ADP + D-Fructose 6-phosphate + proton in the cytosol. Hexokinase (D-Fructose:ATP) (EC 2.7.1.1, 2.7.1.4), no gene assigned. KEGG R00867; MetaNetX MNXR100614.
- ADP + D-Fructose 6-phosphate ⇌ AMP + D-Fructose 1,6-bisphosphate + proton in the cytosol. ADP:D-fructose-6-phosphate 1-phosphotransferase, encoded by BC57_RS03470 or WP_000196715.1 or WP_001339851.1.
- D-Mannitol 1-phosphate + Nicotinamide adenine dinucleotide ⇌ D-Fructose 6-phosphate + proton + Nicotinamide adenine dinucleotide - reduced in the cytosol. mannitol-1-phosphate 5-dehydrogenase (EC 1.1.1.17), encoded by (BC57_RS04530 or WP_071524622.1 or WP_000645407.1) or (WP_000645407.1 or WP_071524622.1 or BC57_RS04530). MetaNetX MNXR83262.
- D-Mannose 6-phosphate ⇌ D-Fructose 6-phosphate in the cytosol. Mannose-6-Phosphate Isomerase (EC 5.3.1.8), encoded by BC57_RS12720 or BC57_RS12670 or WP_001170687.1 or BC57_RS15600. KEGG R01819; MetaNetX MNXR101382.
- Nicotinamide adenine dinucleotide + D-Sorbitol 6-phosphate ⇌ D-Fructose 6-phosphate + proton + Nicotinamide adenine dinucleotide - reduced in the cytosol. sorbitol-6-phosphate dehydrogenase (EC 1.1.1.140), encoded by (WP_001195410.1 or BC57_RS01940) or (BC57_RS01940 or WP_001195410.1). MetaNetX MNXR84172.
- ATP + D-Fructose → ADP + D-Fructose 1-phosphate + proton in the cytosol. Ketohexokinase (EC 2.7.1.3), encoded by BC57_RS02215. Rhea 18148; KEGG R00866; MetaNetX MNXR100936.
- D-Fructose 1-phosphate ⇌ Dihydroxyacetone phosphate + D-Glyceraldehyde in the cytosol. D-Fructose 1-Phosphate D-Glyceraldehyde-3-Phosphate-Lyase (EC 4.1.2.13), encoded by BC57_RS08805 or WP_000440775.1. Rhea 30854; KEGG R02568; MetaNetX MNXR99460.
- L-Fuculose 1-phosphate ⇌ Dihydroxyacetone phosphate + (S)-lactaldehyde in the cytosol. L-fuculose 1-phosphate aldolase (EC 4.1.2.17), encoded by BC57_RS09320 or BC57_RS06710. MetaNetX MNXR82812.
- L-Rhamnulose 1-phosphate ⇌ Dihydroxyacetone phosphate + (S)-lactaldehyde in the cytosol. Rhamnulose-1-phosphate aldolase (EC 4.1.2.19), encoded by WP_001179755.1 or BC57_RS02655. MetaNetX MNXR84117.
- ATP + D-Glyceraldehyde → ADP + Glyceraldehyde 3-phosphate + proton in the cytosol. Triokinase (EC 2.7.1.28), encoded by WP_001339221.1 or BC57_RS21185. KEGG R01059; MetaNetX MNXR104940.
- D-Mannitol + Nicotinamide adenine dinucleotide ⇌ D-Fructose + proton + Nicotinamide adenine dinucleotide - reduced in the cytosol. D-mannitol dehydrogenase (EC 1.1.1.67, 1.1.1.11), encoded by BC57_RS12470 or WP_000660943.1. MetaNetX MNXR79224.
- D-glucose ⇌ D-Fructose in the cytosol. xylose isomerase (EC 5.3.1.5), encoded by (BC57_RS04670 or WP_001149592.1) or (BC57_RS01915 or WP_000789981.1). MetaNetX MNXR93649.
- ATP + Erythritol ⇌ ADP + D-Erythritol 4-phosphate in the cytosol. ATP:erythritol 4-phosphotransferase, encoded by WP_000136817.1 or BC57_RS02525.
- beta-D-fructofuranose 2,6-bisphosphate(4-) + Water → D-Fructose 6-phosphate + hydrogenphosphate in the cytosol. Fructose-2, 6-Bisphosphate 2-Phosphatase (EC 3.1.3.46), encoded by BC57_RS02430 or BC57_RS21350 or BC57_RS02440 or BC57_RS02445. KEGG R02731; MetaNetX MNXR99466.
- L-fucose ⇌ L-fuculose in the cytosol. L-fucose isomerase (EC 5.3.1.25), encoded by WP_032161167.1 or BC57_RS09310. MetaNetX MNXR2192.
- ATP + L-fuculose → ADP + L-Fuculose 1-phosphate + proton in the cytosol. L-fuculokinase (EC 2.7.1.51), encoded by (WP_000808354.1 or BC57_RS09305) or WP_001171665.1. MetaNetX MNXR2193.
- ATP + L-fucose → ADP + L-Fucose 1-phosphate + proton in the cytosol. Fucokinase (EC 2.7.1.52), encoded by WP_000091263.1 or BC57_RS11735. MetaNetX MNXR99595.
- ATP + D-Mannose → ADP + proton + D-Mannose 6-phosphate in the cytosol. Hexokinase (D-Mannose:ATP) (EC 2.7.1.1, 2.7.1.7), no gene assigned. Rhea 11031; KEGG R01326; MetaNetX MNXR95795.
- D-Mannose 1-phosphate ⇌ D-Mannose 6-phosphate in the cytosol. Phosphomannomutase (EC 5.4.2.8), encoded by BC57_RS12675 or BC57_RS12725. Rhea 11143; KEGG R01818; MetaNetX MNXR101729.
- GDP + proton + D-Mannose 1-phosphate → GDP-alpha-D-mannose(2-) + hydrogenphosphate in the cytosol. Mannose-1-Phosphate Guanylyltransferase (GDP) (EC 2.7.7.22), encoded by (BC57_RS12720 or BC57_RS12670) or (BC57_RS12670 or BC57_RS12720). Rhea 12908; KEGG R00883; MetaNetX MNXR101376.
- GDP-alpha-D-mannose(2-) → GDP-4-dehydro-6-deoxy-alpha-D-mannose(2-) + Water in the cytosol. GDP-D-Mannose Dehydratase (EC 4.2.1.47), encoded by WP_024168705.1 or WP_000048190.1 or BC57_RS12715 or BC57_RS12650. Rhea 23823; KEGG R00888; MetaNetX MNXR100377.
- GDP-4-dehydro-6-deoxy-alpha-D-mannose(2-) + proton + Nicotinamide adenine dinucleotide phosphate - reduced → GDP-L-fucose(2-) + Nicotinamide adenine dinucleotide phosphate in the cytosol. GDP-L-Fucose Synthase (EC 1.1.1.271), encoded by BC57_RS12655 or BC57_RS12750. Rhea 18888; KEGG R05692; MetaNetX MNXR100108.
- Water + mannotriose (beta-1,4) ⇌ D-Galactose + Melibiose in the cytosol. Alpha-galactosidase (EC 3.2.1.22), encoded by BC57_RS01260. MetaNetX MNXR79744.
- Water + D-Mannitol 1-phosphate → D-Mannitol + hydrogenphosphate in the cytosol. mannitol 1 phosphatase, encoded by BC57_RS18800. MetaNetX MNXR33003.
- L-Rhamnose ⇌ L-Rhamnulose in the cytosol. L-rhamnose isomerase (EC 5.3.1.14), encoded by (WP_001340153.1 or BC57_RS02650) or (BC57_RS02650 or WP_001340153.1). MetaNetX MNXR4630.
- ATP + L-Rhamnulose → ADP + proton + L-Rhamnulose 1-phosphate in the cytosol. rhamnulokinase (EC 2.7.1.5), encoded by WP_000144097.1 or BC57_RS02645. MetaNetX MNXR4631.
- Water + Nicotinamide adenine dinucleotide + Salicylaldehyde ⇌ 2 proton + Nicotinamide adenine dinucleotide - reduced + Salicylic acid, o-Hydroxybenzoic acid in the cytosol. salicylaldehyde:NAD+ oxidoreductase, encoded by WP_001289165.1 or BC57_RS05375 or WP_000799949.1.
- Nicotinamide adenine dinucleotide phosphate - reduced + L-Sorbose 1-phosphate ⇌ Nicotinamide adenine dinucleotide phosphate + D-Sorbitol 6-phosphate in the cytosol. L-sorbose 1-phosphate reductase (EC 1.1.1.-), encoded by WP_000858541.1 or BC57_RS01965 or WP_000853194.1. MetaNetX MNXR59462.

Genes: WP_000291307.1, BC57_RS03470, WP_000196715.1, WP_001339851.1, WP_001339356.1, WP_001298457.1, WP_000136817.1, BC57_RS02525, BC57_RS08805, WP_000440775.1, BC57_RS02430, BC57_RS21350, BC57_RS02440, BC57_RS02445, WP_032161167.1, BC57_RS09310, WP_000808354.1, BC57_RS09305, WP_001171665.1, BC57_RS09320, BC57_RS06710, WP_000091263.1, BC57_RS11735, BC57_RS12655, BC57_RS12750, WP_024168705.1, WP_000048190.1, BC57_RS12715, BC57_RS12650, BC57_RS02215, BC57_RS04530, WP_071524622.1, WP_000645407.1, BC57_RS12720, BC57_RS12670, WP_001170687.1, BC57_RS15600, BC57_RS01260, BC57_RS12470, WP_000660943.1, BC57_RS18800, BC57_RS12675, BC57_RS12725, WP_001340153.1, BC57_RS02650, WP_000144097.1, BC57_RS02645, WP_001179755.1, BC57_RS02655, WP_001195410.1, BC57_RS01940, WP_001289165.1, BC57_RS05375, WP_000799949.1, WP_000858541.1, BC57_RS01965, WP_000853194.1, WP_001339221.1, BC57_RS21185, BC57_RS04670, WP_001149592.1, BC57_RS01915, WP_000789981.1